Beta oxidation of branched-chain fatty acids (mitochondrial) in Homo sapiens
Subsystem of MALME_3M (SysBioChalmers/EnzymeConstrained_humanModels), a genome-scale metabolic model of Homo sapiens. It holds 13 reactions and 9 genes.

- 4(R),8-dimethyl-nonanoyl-CoA + FAD → 4(R),8-dimethyl-trans-2-nonenoyl-CoA + FADH2 in the mitochondria. Medium-Chain Acyl Coenzyme A Dehydrogenase (EC 1.3.8.7, 1.3.8.8), encoded by ACADM. PMID 10407780, 9819701, 9469587.
- 4(R),8-dimethyl-trans-2-nonenoyl-CoA + H2O → 3(S)-hydroxy-4(R),8-dimethyl-nonanoyl-CoA in the mitochondria. HMR_3523 (EC 4.2.1.17), encoded by HADHA and EHHADH and ECHS1. PMID 10407780, 9819701, 9469587.
- 3(S)-hydroxy-4(R),8-dimethyl-nonanoyl-CoA + NAD+ → 3-oxo-4(R),8-dimethyl-nonanoyl-CoA + H+ + NADH in the mitochondria. HMR_3524 (EC 1.1.1.35, 1.1.1.211), encoded by HSD17B10 and HADHA and HADH. PMID 10407780, 9819701, 9469587.
- 3-oxo-4(R),8-dimethyl-nonanoyl-CoA + CoA → 2(R),6-dimethyl-heptanoyl-CoA + acetyl-CoA in the mitochondria. HMR_3525 (EC 2.3.1.16, 1.1.1.211), encoded by HADHA and HADHB and ACAA2. PMID 10407780, 9819701, 9469587.
- 2(R),6-dimethyl-heptanoyl-CoA → 2(S),6-dimethyl-heptanoyl-CoA in the mitochondria. HMR_3526 (EC 5.1.99.4), encoded by AMACR. PMID 10407780, 9819701, 9469587.
- 2(S),6-dimethyl-heptanoyl-CoA + FAD → 2,6-dimethyl-trans-2-heptenoyl-CoA + FADH2 in the mitochondria. HMR_3527 (EC 1.3.8.7, 1.3.8.8), encoded by ACADM. PMID 10407780, 9819701, 9469587.
- 2,6-dimethyl-trans-2-heptenoyl-CoA + H2O → 3(S)-hydroxy-2(S),6-dimethyl-heptanoyl-CoA in the mitochondria. HMR_3528 (EC 4.2.1.17), encoded by HADHA and EHHADH and ECHS1. PMID 9469587, 10407780, 9819701.
- 3(S)-hydroxy-2(S),6-dimethyl-heptanoyl-CoA + NAD+ → 3-oxo-(2S)-methylisocapryloyl-CoA + H+ + NADH in the mitochondria. HMR_3529 (EC 1.1.1.35, 1.1.1.211), encoded by HSD17B10 and HADHA and HADH. PMID 10407780, 9819701, 9469587.
- 3-oxo-(2S)-methylisocapryloyl-CoA + CoA → 4-methyl-pentanoyl-CoA + propanoyl-CoA in the mitochondria. HMR_3530 (EC 2.3.1.16, 1.1.1.211), encoded by HADHA and HADHB and ACAA2. PMID 10407780, 9819701, 9469587.
- 4-methyl-pentanoyl-CoA + FAD → 4-methyl-trans-2-pentenoyl-CoA + FADH2 in the mitochondria. HMR_3531 (EC 1.3.8.7, 1.3.8.8), encoded by ACADM. PMID 9469587, 9819701, 10407780.
- 4-methyl-trans-2-pentenoyl-CoA + H2O → 3(S)-hydroxy-4-methyl-pentanoyl-CoA in the mitochondria. HMR_3532 (EC 4.2.1.17), encoded by HADHA and EHHADH and ECHS1. PMID 10407780, 9819701, 9469587.
- 3(S)-hydroxy-4-methyl-pentanoyl-CoA + NAD+ → 3-oxo-4-methyl-pentanoyl-CoA + H+ + NADH in the mitochondria. HMR_3533 (EC 1.1.1.35, 1.1.1.211), encoded by HSD17B10 and HADHA and HADH. PMID 10407780, 9819701, 9469587.
- 3-oxo-4-methyl-pentanoyl-CoA + CoA → acetyl-CoA + isobutyryl-CoA in the mitochondria. HMR_3534 (EC 2.3.1.16, 1.1.1.211), encoded by HADHA and HADHB and ACAA2. PMID 10407780, 9819701, 9469587.

Genes: ACADM, HADHA, EHHADH, ECHS1, HSD17B10, HADH, HADHB, ACAA2, AMACR